Path2Models BMID000000142503: Peptidoglycan biosynthesis
Organism: Cronobacter sakazakii ES15
14 reactions and 11 genes.
The model assigns no subsystems; reactions are grouped by the KEGG pathway of their KEGG reaction, so a group may be only a fragment of its pathway. Arrows are two-way because the pipeline did not curate directions.

reaction | equation | compartment | EC | gene rule | PMID
UDP-N-acetylmuramoyl-L-alanyl-D-glutamyl-meso-2,6-diaminoheptanedioate:D-alanyl-D-alanine ligase(ADP-forming) | H(+) + UDP-N-acetylmuramoyl-L-alanyl-D-glutamyl-6-carboxy-L-lysyl-D-alanyl-D-alanine + ADP + phosphate ⇌ UDP-N-acetylmuramoyl-L-alanyl-D-gamma-glutamyl-meso-2,6-diaminoheptanedioate(4-) + ATP + D-alanyl-D-alanine | intracellular | 6.3.2.10, 6.3.2.15 | ES15_3236 | -
D-alanine:D-alanine ligase (ADP-forming) | H(+) + D-alanyl-D-alanine + ADP + phosphate ⇌ 2 D-alanine zwitterion + ATP | intracellular | 6.3.2.4 | ES15_3006 or ES15_3230 | -
UDP-N-acetylmuramoyl-L-alanyl-D-glutamyl-L-lysine:alanyl-D-alanine ligase (ADP-forming) | H(+) + ADP + UDP-N-acetyl-alpha-D-muramoyl-L-alanyl-gamma-D-glutamyl-L-lysyl-D-alanyl-D-alanine + phosphate ⇌ ATP + D-alanyl-D-alanine + UDP-N-acetylmuramoyl-L-alanyl-D-gamma-glutamyl-L-lysine(3-) | intracellular | 6.3.2.10 | ES15_3236 | -
UDP-N-acetylmuramoyl-L-alanyl-D-glutamate:(L)-meso-2,6-diaminoheptanedioate gamma-ligase (ADP-forming) | H(+) + UDP-N-acetylmuramoyl-L-alanyl-D-gamma-glutamyl-meso-2,6-diaminoheptanedioate(4-) + ADP + phosphate ⇌ ATP + meso-2,6-diaminopimelic acid dizwitterion + UDP-N-acetylmuramoyl-L-alanyl-D-glutamate(4-) | intracellular | 6.3.2.13 | ES15_3237 | -
UDP-N-acetylmuramoyl-L-alanine:D-glutamate ligase(ADP-forming) | H(+) + ADP + phosphate + UDP-N-acetylmuramoyl-L-alanyl-D-glutamate(4-) ⇌ UDP-N-acetylmuramoyl-L-alaninate(3-) + ATP + D-glutamate | intracellular | 6.3.2.9 | ES15_3234 | -
UDP-N-acetylmuramate:L-alanine ligase (ADP-forming) | H(+) + UDP-N-acetylmuramoyl-L-alaninate(3-) + ADP + phosphate ⇌ ATP + L-alanine zwitterion + UDP-N-acetyl-alpha-D-muramate | intracellular | 6.3.2.8 | ES15_3231 | -
UDP-N-acetylmuramate:NADP+ oxidoreductase | H(+) + NADH(2-) + UDP-N-acetyl-3-O-(1-carboxylatovinyl)-alpha-D-glucosamine ⇌ UDP-N-acetyl-alpha-D-muramate + NAD(+) | intracellular | 1.1.1.158 | ES15_3640 | -
UDP-N-acetylmuramate:NADP+ oxidoreductase | H(+) + UDP-N-acetyl-3-O-(1-carboxylatovinyl)-alpha-D-glucosamine + NADPH ⇌ NADP(+) + UDP-N-acetyl-alpha-D-muramate | intracellular | 1.1.1.158 | ES15_3640 | -
undecaprenyl-diphosphate phosphohydrolase | H2O + Undecaprenyl diphosphate ⇌ H(+) + ditrans,octacis-undecaprenyl phosphate + phosphate | intracellular | 3.6.1.27 | ES15_0633 | -
UDPMurAc(oyl-L-Ala-D-gamma-Glu-L-Lys-D-Ala-D-Ala):undecaprenyl-phosphate phospho-N-acetylmuramoyl-pentapeptide-transferase | undecaprenyldiphosphonato-N-acetylmuramoyl-L-alanyl-D-gamma-glutamyl-L-lysyl-D-alanyl-D-alanine + UMP(2-) ⇌ UDP-N-acetyl-alpha-D-muramoyl-L-alanyl-gamma-D-glutamyl-L-lysyl-D-alanyl-D-alanine + ditrans,octacis-undecaprenyl phosphate | intracellular | 2.7.8.13 | ES15_3235 | -
UDP-N-acetylmuramoyl-L-alanyl-gamma-D-glutamyl-meso-2,6-diaminopimeloyl-D-alanyl-D-alanine:undecaprenyl-phosphate phospho-N-acetylmuramoyl-pentapeptide-transferase | UDP-N-acetylmuramoyl-L-alanyl-D-glutamyl-6-carboxy-L-lysyl-D-alanyl-D-alanine + ditrans,octacis-undecaprenyl phosphate ⇌ N-acetylmuramoyl-L-alanyl-D-glutamyl-meso-2,6-diaminopimelyl-D-alanyl-D-alanine-diphosphoundecaprenol + UMP(2-) | intracellular | 2.7.8.13 | ES15_3235 | -
UDP-N-acetyl-D-glucosamine:undecaprenyl-diphospho-N-acetylmuramoyl-L-alanyl-gamma-D-glutamyl-meso-2,6-diaminopimeloyl-D-alanyl-D-alanine 4-beta-N-acetylglucosaminlytransferase | H(+) + N-acetylmuramoyl-L-alanyl-D-glutamyl-meso-2,6-diaminopimelyl-D-alanyl-D-alanine-diphosphoundecaprenyl-N-acetylglucosamine + UDP ⇌ N-acetylmuramoyl-L-alanyl-D-glutamyl-meso-2,6-diaminopimelyl-D-alanyl-D-alanine-diphosphoundecaprenol + UDP-N-acetyl-alpha-D-glucosamine(2-) | intracellular | 2.4.1.227 | ES15_3232 | -
Phosphoenolpyruvate:UDP-N-acetyl-D-glucosamine 1-carboxyvinyl-transferase | UDP-N-acetyl-alpha-D-glucosamine(2-) + phosphoenolpyruvate ⇌ UDP-N-acetyl-3-O-(1-carboxylatovinyl)-alpha-D-glucosamine + phosphate | intracellular | 2.5.1.7 | ES15_3533 | -
UDP-N-acetyl-D-glucosamine:N-acetyl-alpha-D-muramyl(oyl-L-Ala-gamma-D-Glu-L-Lys-D-Ala-D-Ala)-diphosphoundecaprenol 4-beta-N-acetylglucosaminlytransferase | H(+) + undecaprenyldiphosphonato-N-acetyl-(N-acetylglucosaminyl)muramoyl-L-alanyl-gamma-D-glutamyl-L-lysyl-D-alanyl-D-alanine + UDP ⇌ undecaprenyldiphosphonato-N-acetylmuramoyl-L-alanyl-D-gamma-glutamyl-L-lysyl-D-alanyl-D-alanine + UDP-N-acetyl-alpha-D-glucosamine(2-) | intracellular | 2.4.1.227 | ES15_3232 | -